Purine synthesis in Streptococcus sanguinis SK353
Subsystem of AGORA2 Streptococcus sanguinis SK353, a genome-scale metabolic model of Streptococcus sanguinis SK353, version 2.01. It holds 11 reactions and 11 genes.

- N6-(1,2-Dicarboxyethyl)-AMP <-> AMP + Fumarate in the cytosol. adenylsuccinate lyase (EC 4.3.2.2), encoded by (HMPREF9388_RS02405 or purB [WP_002898823.1]) or (purB [WP_002898823.1] or HMPREF9388_RS02405).
- (S)-2-[5-Amino-1-(5-phospho-D-ribosyl)imidazole-4-carboxamido]succinate <-> 5-Amino-1-(5-Phospho-D-ribosyl)imidazole-4-carboxamide + Fumarate in the cytosol. adenylosuccinate lyase (EC 4.3.2.2), encoded by (HMPREF9388_RS02405 or purB [WP_002898823.1]) or (HMPREF9388_RS02405 or purB [WP_002898823.1]).
- 10-Formyltetrahydrofolate + 5-Amino-1-(5-Phospho-D-ribosyl)imidazole-4-carboxamide <-> 5-Formamido-1-(5-phospho-D-ribosyl)imidazole-4-carboxamide + 5,6,7,8-Tetrahydrofolate in the cytosol. Phosphoribosylaminoimidazolecarboxamide Formyltransferase (EC 2.1.2.3), encoded by 888815.3.1756_12.peg.
- H2O + IMP <-> 5-Formamido-1-(5-phospho-D-ribosyl)imidazole-4-carboxamide in the cytosol. IMP Cyclohydrolase (EC 2.1.2.3, 3.5.4.10), encoded by 888815.3.1756_12.peg.
- L-glutamine + H2O + 5-Phospho-alpha-D-ribose 1-diphosphate -> L-glutamate + Diphosphate + 5-Phospho-beta-D-ribosylamine in the cytosol. Glutamine Phosphoribosyldiphosphate Amidotransferase (EC 2.4.2.14), encoded by 888815.3.1760.peg.
- ATP + Glycine + 5-Phospho-beta-D-ribosylamine -> ADP + N1-(5-Phospho-D-ribosyl)glycinamide + H+ + phosphate in the cytosol. phosphoribosylglycinamide synthetase (EC 6.3.4.13), encoded by 888815.3.1754.peg.
- 10-Formyltetrahydrofolate + N1-(5-Phospho-D-ribosyl)glycinamide -> N2-Formyl-N1-(5-phospho-D-ribosyl)glycinamide + H+ + 5,6,7,8-Tetrahydrofolate in the cytosol. phosphoribosylglycinamide formyltransferase, irreversible (EC 2.1.2.2), encoded by 888815.3.1758_3.peg.
- ATP + N2-Formyl-N1-(5-phospho-D-ribosyl)glycinamide + L-glutamine + H2O -> ADP + 2-(Formamido)-N1-(5-phospho-D-ribosyl)acetamidine + L-glutamate + H+ + phosphate in the cytosol. Phosphoribosylformylglycinamidine Synthase (EC 6.3.5.3), encoded by 888815.3.1761_5_6.peg or 888815.3.1761_5_6.peg.
- ATP + 2-(Formamido)-N1-(5-phospho-D-ribosyl)acetamidine -> ADP + 5-amino-1-(5-phospho-D-ribosyl)imidazole + 2 H+ + phosphate in the cytosol. phosphoribosylaminoimidazole synthase (EC 6.3.3.1), encoded by 888815.3.1759_8.peg.
- 5-amino-1-(5-phospho-D-ribosyl)imidazole + ATP + Bicarbonate -> 5-amino-1-(5-phospho-D-ribosyl)imidazole-4-carboxylate + ADP + H+ + phosphate in the cytosol. Phosphoribosylaminoimidazole carboxylase (EC 4.1.1.21), encoded by 888815.3.1751_9.peg or 888815.3.1752_22.peg.
- 5-amino-1-(5-phospho-D-ribosyl)imidazole-4-carboxylate + L-aspartate + ATP -> (S)-2-[5-Amino-1-(5-phospho-D-ribosyl)imidazole-4-carboxamido]succinate + ADP + H+ + phosphate in the cytosol. phosphoribosylaminoimidazolesuccinocarboxamide synthase (EC 6.3.2.6), encoded by 888815.3.1762_10.peg.